Path2Models BMID000000140501: Lipoic acid metabolism
Organism: Streptococcus thermophilus (strain CNRZ 1066)
2 reactions and 2 genes.
The model assigns no subsystems; reactions are grouped by the KEGG pathway of their KEGG reaction, so a group may be only a fragment of its pathway. Arrows are two-way because the pipeline did not curate directions.

1. R07771 (MNXR60509_i), EC 2.7.7.63
   AMP + a [lipoyl-carrier protein] N6-lipoyl-L-lysine <-> lipoyl-AMP(1-) + apoprotein  (intracellular)
   Genes: str1009

2. ATP:lipoate adenylyltransferase (MNXR8719_i), EC 2.7.7.63
   H(+) + lipoate + ATP <-> diphosphate(3-) + lipoyl-AMP(1-)  (intracellular)
   Genes: str1009 or MetaCyc_GHWB_1037_MONOMER

Genes: str1009, MetaCyc_GHWB_1037_MONOMER